Methylglyoxal Metabolism in an organism or community that the file does not name
Subsystem of 2016_06_23_gapped_meoh_producing (austinmprince/SystemsBio), a genome-scale metabolic model of an organism or community that the file does not name. It holds 9 reactions and 3 genes.

reaction | equation | compartment | EC | gene rule | PMID
rxn05734[c0]: aldehyde dehydrogenase (glyoxylate, NAD) | H2O + NAD + Glyoxalate ⇌ 2 H+ + NADH + Oxalate | cytosol | - | - | -
rxn01491[c0]: D-Fructose 1,6-bisphosphate phosphohydrolase | H2O + D-fructose-1,6-bisphosphate ⇌ H+ + Phosphate + D-fructose-1-phosphate | cytosol | 3.1.3.68 | - | -
F6PG3Pl: D-Fructose-6-phosphate D-glyceraldehyde-3-phosphate-lyase | Phosphate + D-fructose-1-phosphate → Glycerone-phosphate + Glyceraldehyde3-phosphate | cytosol | - | MMP0293 | -
GLYPs: Glycerone-phosphate synthase | Pyruvate + Formaldehyde ⇌ CO2 + Glycerone-phosphate | cytosol | - | MMP0142 | -
2OPs: 2-Oxopropanal synthase | Glyceraldehyde3-phosphate ⇌ Phosphate + 2-Oxopropanal | cytosol | - | MMP0687 | -
DKFPs1: 6-Deoxy-5-ketofructose-1-phosphate synthase (Fructose-1,6-bisphosphate utilizing) | D-fructose-1,6-bisphosphate + 2-Oxopropanal → Glyceraldehyde3-phosphate + 6-deoxy-5-ketofructose 1-phosphate | cytosol | - | MMP0293 | -
DKFPs2: 6-Deoxy-5-ketofructose-1-phosphate synthase (Fructose-1-phosphate utilizing) | D-fructose-1-phosphate + 2-Oxopropanal → Glyceraldehyde3-phosphate + 6-deoxy-5-ketofructose 1-phosphate | cytosol | - | MMP0293 | -
rxn01618[c0]: (S)-Lactaldehyde:NADP+ oxidoreductase | NADP + L-Lactaldehyde ⇌ H+ + NADPH + 2-Oxopropanal | cytosol | 1.2.1.49 | - | -
LAFor: (S)-Lactaldehyde:F420 oxidoreductase | Coenzyme F420 + L-Lactaldehyde → H+ + Reduced coenzyme F420 + 2-Oxopropanal | cytosol | - | - | -